Cardiolipin Biosynthesis CL(10:0/15:1(9Z)/20:1(13Z)/23:1(11Z)) (SMP0004336, PW005134)

Organism: Saccharomyces cerevisiae
Category: Metabolite Pathway / Metabolic

Summary
The biosynthesis of cardiolipin (CL) begins in the endoplasmic reticulum. Glycerone phosphate interacts with an NADPH resulting in the release of NADP and glycerol 3-phosphate. Glycerol 3-phosphate reacts with glycerol-3-phosphate O-acyltransferase resulting in the release of 1-acyl-sn-glycerol 3-phosphate (lysophosphatidic acid or LysoPA). The resulting compound reacts with an acyl-CoA via lysophosphatidate acyltransferase, resulting in the release of a phosphatidic acid (PA or 1,2-diacyl-sn-glycerol 3-phosphate). Phosphatidic acid is transported to the mitochondrial outer membrane. Once in, it gets transported into the mitochondrial inner membrane. The phosphatidic acid reacts with cytidine triphosphate through a phosphatidate cytidyltransferase resulting in the release of a CDP-diacylglycerol (CDP-DG). The resulting compound reacts with a glycerol 3-phosphate through a CDP-diacylglycerol-glycerol-3-phosphate 3-phosphatidyltransferase resulting in the release of cytidine monophosphate and phosphatidylglycerophosphate (PGP). PGP reacts with phosphatidylglycerophosphatase GEP4 resulting in the release of phosphatidylglycerol (PG). PG reacts with a CDP-DG through a cardiolipin synthase resulting in the release of CL and cytidine monophosphate. Cardiolipin remodelling begins with the removal of an acyl chain to form 1-monolysocardiolipin (1-MLCL) via the lipase Cld1p. This is followed by the enzyme Taz1p transferring an acyl chain from a phospholipid (e.g. phosphatidylcholine) to reform cardiolipin.

Steps
1. Hydrogen Ion + Glycerone phosphate + NADPH => NADP + Glycerol 3-phosphate
2. (2E)-Hexadecenoyl-CoA + Glycerol 3-phosphate => Coenzyme A + 1-palmitoylglycerol 3-phosphate; enzyme: Glycerol-3-phosphate O-acyltransferase (GPT2, SCT1)
3. Palmityl-CoA + 1-palmitoylglycerol 3-phosphate => Coenzyme A + PA(10:0/15:1(9Z)); enzyme: oleoyl-CoA: lysophosphatidate acyltransferase (LOA1, ALE1, TGL4, SLC1, TGL5)
4. Transport: PA(10:0/15:1(9Z)) [Endoplasmic Reticulum] => PA(10:0/15:1(9Z)) [Mitochondrial Outer Membrane]; transporter: ERMES COMPLEX (MMM1, MDM12, MDM10, MDM34)
5. Transport: PA(10:0/15:1(9Z)) [Mitochondrial Outer Membrane] => PA(10:0/15:1(9Z)) [Inner Membrane]; transporter: Ups1/Mdm35p heterodimer (UPS1, MDM35)
6. Cytidine triphosphate + PA(10:0/15:1(9Z)) + Hydrogen Ion => Pyrophosphate + CDP-DG(10:0/15:1(9Z)); enzyme: Phosphatidate cytidylyltransferase (CDS1, TAM41); EC 2.7.7.41
7. Glycerol 3-phosphate + CDP-DG(10:0/15:1(9Z)) => Cytidine monophosphate + PGP(16:0/16:0) + Hydrogen Ion; enzyme: CDP-diacylglycerol--glycerol-3-phosphate 3-phosphatidyltransferase (PGS1); EC 2.7.8.5
8. Water + PGP(16:0/16:0) => PG(16:0/16:0) + Phosphate; enzyme: Phosphatidylglycerophosphatase GEP4, mitochondrial (GEP4); EC 3.1.3.27
9. PG(16:0/16:0) + CDP-DG(20:1(13Z)/23:1(11Z)) => Cytidine monophosphate + CL(10:0/15:1(9Z)/20:1(13Z)/23:1(11Z)) + Hydrogen Ion; enzyme: Cardiolipin synthase (CMP-forming) (CRD1); EC 2.7.8.41
10. CL(10:0/15:1(9Z)/20:1(13Z)/23:1(11Z)) => CL(10:0/15:1(9Z)/20:1(13Z)/23:1(11Z)) (the change is not specified)
11. CL(10:0/15:1(9Z)/20:1(13Z)/23:1(11Z)) => 1-MLCL(0:0/10:0/15:1(9Z)/20:1(13Z)); enzyme: lipase Cldp1 (CENPK1137D_3078)
12. 1-MLCL(0:0/10:0/15:1(9Z)/20:1(13Z)) => 2-MLCL(16:0/16:0/16:0/0:0)
13. 2-MLCL(16:0/16:0/16:0/0:0) => 2-MLCL(16:0/16:0/16:0/0:0) (the change is not specified)
14. 2-MLCL(16:0/16:0/16:0/0:0) => CL(10:0/15:1(9Z)/20:1(13Z)/23:1(11Z)); enzyme: transacylase Taz1p (CENPK1137D_1833)

Proteins
Glycerol-3-phosphate O-acyltransferase 2 (GPT2, P36148); Glycerol-3-phosphate O-acyltransferase 1 (SCT1, P32784); acyl-CoA:lyso-phospholipid acyltransferase (ALE1, Q08548); Probable 1-acyl-sn-glycerol-3-phosphate acyltransferase (SLC1, P33333); Lipase 4 (TGL4, P36165); Lysophosphatidic acid:oleoyl-CoA acyltransferase 1 (LOA1, Q06508); Lipase 5 (TGL5, Q12043); CDP-diacylglycerol--glycerol-3-phosphate 3-phosphatidyltransferase (PGS1, P25578); Phosphatidate cytidylyltransferase, mitochondrial (TAM41, P53230); Phosphatidylglycerophosphatase GEP4, mitochondrial (GEP4, P38812); Protein UPS1, mitochondrial (UPS1, Q05776); Mitochondrial distribution and morphology protein 34 (MDM34, P53083); Phosphatidate cytidylyltransferase (CDS1, P38221); Mitochondrial distribution and morphology protein 35 (MDM35, O60200); Maintenance of mitochondrial morphology protein 1 (MMM1, P41800); Mitochondrial distribution and morphology protein 10 (MDM10, P18409); Mitochondrial distribution and morphology protein 12 (MDM12, Q92328); Cardiolipin synthase (CMP-forming) (CRD1, Q07560); lipase Cldp1 (CENPK1137D_3078, N1P9W4); transacylase Taz1p (CENPK1137D_1833, N1NWI7)

Metabolites
(2E)-Hexadecenoyl-CoA; 1-MLCL(0:0/10:0/15:1(9Z)/20:1(13Z)); 1-palmitoylglycerol 3-phosphate; 2-MLCL(16:0/16:0/16:0/0:0); CDP-DG(10:0/15:1(9Z)); CDP-DG(20:1(13Z)/23:1(11Z)); CL(10:0/15:1(9Z)/20:1(13Z)/23:1(11Z)); Coenzyme A; Cytidine monophosphate; Cytidine triphosphate; Glycerol 3-phosphate; Glycerone phosphate; Hydrogen Ion; NADP; NADPH; PA(10:0/15:1(9Z)); PG(16:0/16:0); PGP(16:0/16:0); Palmityl-CoA; Phosphate; Pyrophosphate; Water

References
PMID 8196651, PMID 7961476, PMID 15210723, PMID 7476212, PMID 8789261, PMID 9169874, PMID 11544256, PMID 8196765, PMID 24374639, PMID 7608137, PMID 1332308, PMID 8972579, PMID 8203164